One subsystem of AGORA2 Escherichia coli KTE42, a genome-scale metabolic model of Escherichia coli KTE42, version 2.01: 36 reactions and 40 genes.

reaction | equation | compartment | EC | gene rule | PMID
2-Aryl-2-methylmalonate carboxy-lyase | 2-Aryl-2-methylmalonate + H+ ⇌ 2-Arylpropionate + CO2 | cytosol | - | WGE_RS07210 or WP_001283490.1 | -
alcophosphamide:NAD+ oxidoreductase | Aldophosphamide + H+ + NADH ⇌ Alcophosphamide + NAD+ | cytosol | - | WGE_RS16950 or WP_001058802.1 or WGE_RS12735 or WP_000741518.1 or WGE_RS11700 or WGE_RS24550 or WGE_RS01305 or WGE_RS19485 | -
2-carboxybenzaldehyde dehydrogenase | H2O + NAD+ + o-Formylbenzoic acid ⇌ 2 H+ + NADH + Phthalate | cytosol | - | WGE_RS02100 or WP_000799956.1 | -
Cyclohexylamine:oxygen oxidoreductase (deaminating) | Cyclohexylamine + H2O + O2 → Cyclohexanone + Hydrogen peroxide + Ammonium | cytosol | - | WP_001094491.1 or WGE_RS06250 | -
(1-Hydroxycyclohexan-1-yl)acetyl-CoA cyclohexanone-lyase | (1-Hydroxycyclohexan-1-yl)acetyl-CoA ⇌ Acetyl-CoA + Cyclohexanone + H+ | cytosol | - | WP_001013499.1 or WGE_RS16825 | -
cis-3-Chloro-2-propene-1-ol:NAD+ oxidoreductase | cis-3-Chloro-2-propene-1-ol + NAD+ ⇌ cis-3-Chloroallyl aldehyde + H+ + NADH | cytosol | - | WGE_RS19485 or WGE_RS01305 or WP_000741518.1 or WGE_RS12735 or WGE_RS24550 or WGE_RS11700 or WP_001058802.1 or WGE_RS16950 | -
Cephalosporin-C acetylhdrolase | Cephalosporin C + H2O ⇌ Acetate + Deacetylcephalosporin C + H+ | cytosol | - | WP_001336442.1 | -
Malonyl-CoA:3,4-dichloroaniline N-malonyltransferase | 3,4-Dichloroaniline + Malonyl-CoA ⇌ N-(3,4-Dichlorophenyl)-malonamate + CoA | cytosol | - | WGE_RS11770 or WP_000187924.1 | -
Dichloromethane chloride-lyase (chloride-hydrolysing) | Dichloromethane + H2O ⇌ 2 Hydrochloric Acid + formaldehyde | cytosol | - | WP_001582109.1 or WGE_RS03920 or WGE_RS00235 | -
formaldehyde:NAD+ oxidoreductase (mycothiol-formylating) | formaldehyde + Mycothiol + NAD+ ⇌ H+ + NADH + S-Formylmycothiol | cytosol | - | WGE_RS02100 or WP_000799956.1 | -
5,6-dihydro-5-fluorouracil amidohydrolase | 5,6-Dihydro-5-fluorouracil + H2O ⇌ alpha-Fluoro-beta-ureidopropionic acid + H+ | cytosol | - | WGE_RS20050 | -
5-deoxy-5-fluorocytidine aminohydrolase | 5-Deoxy-5-fluorocytidine + H2O + H+ ⇌ 5-Deoxy-5-fluorouridine + Ammonium | cytosol | - | WGE_RS16005 | -
N-Formimino-L-aspartate iminohydrolase | H2O + N-Formimino-L-aspartate ⇌ N-Formyl-L-aspartate + Ammonium | cytosol | - | WGE_RS16070 | -
ATP:5-fluorodeoxyuridine 5-phosphotransferase | 5-Fluorodeoxyuridine + ATP ⇌ 5-Fluorodeoxyuridine monophosphate + ADP | cytosol | - | WP_001173673.1 | -
ATP:5-fluorouridine 5-phosphotransferase | 5-Fluorouridine + ATP ⇌ 5-Fluorouridine monophosphate + ADP | cytosol | - | WP_000808393.1 or WGE_RS05295 | -
5-fluorouridine monophosphate:diphosphate phospho-alpha-D-ribosyl-transferase | 5-Fluorouracil + H+ + 5-Phospho-alpha-D-ribose 1-diphosphate ⇌ 5-Fluorouridine monophosphate + Diphosphate | cytosol | - | WGE_RS07435 or WP_000334220.1 | -
ATP:guanidinoethyyl-methyl-phosphate phosphotransferase | ATP + Guanidinoethyl methyl phosphate ⇌ ADP + H+ + N-Phosphoguanidinoethyl methyl phosphate | cytosol | - | WGE_RS06620 or WP_000529576.1 | -
4-Hydroxybenzoylformate carboxy-lyase | 4-Hydroxybenzoylformate + H+ ⇌ 4-Hydroxybenzaldehyde (iJN746) + CO2 | cytosol | - | WGE_RS09955 | -
Trichloroethanol:NAD+ Oxidoreductase | Chloral Hydrate + H+ + NADH → Trichloroethanol + H2O + NAD+ | cytosol | 1.1.1.1 | WGE_RS16950 or WP_001058802.1 or WGE_RS24550 or WGE_RS11700 or WP_000741518.1 or WGE_RS12735 or WGE_RS01305 or WGE_RS19485 | -
4-Hydroxymethylsalicylaldehyde: NAD+ Oxidoreductase | 2-Hydroxy-4-hydroxymethyl-benzaldehyde + H2O + NAD+ ⇌ 4-Hydroxymethylsalicylate + 2 H+ + NADH | cytosol | - | WGE_RS02100 or WP_000799956.1 | -
1-Hydroxy-2-naphthaldehyde: NAD+ Oxidoreductase | 1-Hydroxy-2-naphthaldehyde + H2O + NAD+ ⇌ 1-Hydroxy-2-naphthoate + 2 H+ + NADH | cytosol | - | WGE_RS02100 or WP_000799956.1 | -
2-hydroxy-6-oxocyclohexane-1-carbonyl-CoA hydrolase (decyclizing) | 6-Oxo-2-hydroxycyclohexane-1-carboxyl-CoA + H2O ⇌ 3-Hydroxypimelyl-CoA + H+ | cytosol | - | WGE_RS08220 or WGE_RS16810 | -
4-hydroxy-5-phenyltetrahydro-1,3-oxazin-2-one:NAD+ oxidoreductase | 4-Hydroxy-5-phenyltetrahydro-1,3-oxazin-2-one + NAD+ ⇌ 5-Phenyl-1,3-oxazinane-2,4-dione + H+ + NADH | cytosol | - | WGE_RS19485 or WGE_RS01305 or WGE_RS12735 or WP_000741518.1 or WGE_RS11700 or WGE_RS24550 or WP_001058802.1 or WGE_RS16950 | -
3-Isopropylbut-3-enoyl-CoA thioesterase | 3-Isopropylbut-3-enoyl-CoA + H2O ⇌ 3-Isopropylbut-3-enoic acid + CoA + 2 H+ | cytosol | - | WGE_RS08220 or WGE_RS16810 | -
2-Ketocyclohexane-1-carboxyl-CoA Hydrolase | 2-Oxocyclohexane-1-carbonyl-CoA + H2O ⇌ 2 H+ + Pimeloyl-CoA | cytosol | - | WGE_RS16810 or WGE_RS08220 | -
ATP:5-methyldeoxycytidine-5-phosphate phosphotransferase | ATP + Deoxy-5-methylcytidylate ⇌ 5-Methyldeoxycytidine diphosphate + ADP | cytosol | - | WP_000224573.1 | -
3-Methylsalicylaldehyde: NAD+ Oxidoreductase | H2O + 2-Hydroxy-3-methylbenzaldehyde + NAD+ ⇌ 3-Methylsalicylate + 2 H+ + NADH | cytosol | - | WP_000799956.1 or WGE_RS02100 | -
1-Naphthaldehyde: NAD+ Oxidoreductase | 1-Naphthaldehyde + H2O + NAD+ ⇌ alpha-Naphthoic acid + 2 H+ + NADH | cytosol | - | WP_000799956.1 or WGE_RS02100 | -
2-Naphthaldehyde: NAD+ Oxidoreductase | 2-Naphthaldehyde + H2O + NAD+ ⇌ beta-Naphthoic acid + 2 H+ + NADH | cytosol | - | WGE_RS02100 or WP_000799956.1 | -
Penicillin hydrolase | H2O + Penicillin ⇌ H+ + Penicilloic acid | cytosol | - | WGE_RS20050 | -
Pentanamide amidohydrolase | H2O + Pentanamide ⇌ Valeric Acid + Ammonium | cytosol | - | WP_000912724.1 | -
Penicillin G Hydrolase | H2O + Penicillin G → Benzylpenicilloic acid + H+ | cytosol | - | WGE_RS20050 | -
2-phenyl-1,3-propanediol monocarbamate:NAD+ oxidoreductase | 2-Phenyl-1,3-propanediol monocarbamate + NAD+ ⇌ 3-Carbamoyl-2-phenylpropionaldehyde + H+ + NADH | cytosol | - | WGE_RS24550 or WGE_RS11700 or WGE_RS12735 or WP_000741518.1 or WGE_RS16950 or WP_001058802.1 or WGE_RS19485 or WGE_RS01305 | -
trans-3-Chloro-2-propene-1-ol:NAD+ oxidoreductase | NAD+ + trans-3-Chloro-2-propene-1-ol ⇌ H+ + NADH + trans-3-Chloroallyl aldehyde | cytosol | - | WGE_RS16950 or WP_001058802.1 or WGE_RS24550 or WGE_RS11700 or WP_000741518.1 or WGE_RS12735 or WGE_RS01305 or WGE_RS19485 | -
6-thioinosine 5-monophosphate:NAD+ oxidoreductase | 6-Thioinosine 5-monophosphate + H2O + NAD+ ⇌ 6-Thioxanthine 5-monophosphate + H+ + NADH | cytosol | - | WP_001299507.1 | -
ATP:viomycin O-phosphotransferase | ATP + Viomycin ⇌ ADP + H+ + O-Phosphoviomycin | cytosol | - | WGE_RS20615 or WP_000002907.1 | -

Subsystem: Xenobiotics metabolism